Sulfur metabolism in Acinetobacter baylyi ADP1
Subsystem of Acinetobacter sp. ADP1 (ModelSEED/ProjectNotebooks), a genome-scale metabolic model of Acinetobacter baylyi ADP1. It holds 3 reactions and 7 genes.
The model file names no subsystems; reactions are grouped by the subsystem or pathway that their identifiers have in BiGG, VMH, KEGG or MetaCyc, so a group may be only a fragment of its pathway.

1. FMNH2-dependent monooxygenase (methanesulfonate) (rxn08468), EC 1.14.14.34
   flavin_mononucleotide reduced_C17H22N4O9P + O2 + methanesulfonate -> H2O + Formaldehyde + Sulfite + FMN  (cytosol)
   Genes: peg_1340 or peg_1334 or peg_1356 or peg_1348 or peg_1160

2. hydrogen-sulfide:NADP+ oxidoreductase (rxn00623), EC 1.8.1.2, 1.8.2.2
   Sulfite + 3 NADPH + 4 H+ -> 3 H2O + 3 NADP + H2S  (cytosol)
   Genes: peg_2706

3. adenosine 3',5'-bisphosphate,sulfite:oxidized-thioredoxin oxidoreductase (rxn05239), EC 1.8.4.8
   3-phosphoadenylylsulfate + trdrd -> Sulfite + Adenosine 3-5-bisphosphate + trdox  (cytosol)
   Genes: peg_746